One subsystem of Path2Models BMID000000140967, a genome-scale metabolic model of Thermaerobacter marianensis (strain ATCC 700841 / DSM 12885 / JCM 10246 / 7p75a): 19 reactions and 15 genes.
The model assigns no subsystems; reactions are grouped by the KEGG pathway of their KEGG reaction, so a group may be only a fragment of its pathway. Arrows are two-way because the pipeline did not curate directions.

- H(+) + dihydrofolate(2-) + ADP + phosphate <=> ATP + L-glutamate + 7,8-dihydropteroate in the intracellular. 7,8-dihydropteroate:L-glutamate ligase (ADP-forming) (EC 6.3.2.12, 6.3.2.17), encoded by Tmar_0273. KEGG R02237.
- 2-Amino-4-hydroxy-6-hydroxymethyl-7,8-dihydropteridine diphosphate + 4-aminobenzoate <=> diphosphate(3-) + 7,8-dihydropteroate in the intracellular. 2-amino-4-hydroxy-6-hydroxymethyl-7,8-dihydropteridine-diphosphate:4-aminobenzoate 2-amino-4-hydroxydihydropteridine-6-methenyltransferase (EC 2.5.1.15), encoded by Tmar_0138 or Tmar_0431 or MetaCyc_GHKT_158_MONOMER or MetaCyc_GHKT_461_MONOMER. KEGG R03067.
- H2O + 7,8-dihydropteroate <=> 4-aminobenzoate + 2-amino-6-(hydroxymethyl)-7,8-dihydropteridin-4-ol in the intracellular. 2-amino-4-hydroxy-6-hydroxymethyl-7,8-dihydropteridine:4-aminobenzoate 2-amino-4-hydroxydihydropteridine-6-methenyltransferase (EC 2.5.1.15), encoded by Tmar_0138 or Tmar_0431. KEGG R03066.
- H(+) + 2-Amino-4-hydroxy-6-hydroxymethyl-7,8-dihydropteridine diphosphate + AMP <=> ATP + 2-amino-6-(hydroxymethyl)-7,8-dihydropteridin-4-ol in the intracellular. ATP:2-amino-4-hydroxy-6-hydroxymethyl-7,8-dihydropteridine 6'-pyrophosphotransferase (EC 2.7.6.3), encoded by Tmar_0139 or MetaCyc_GHKT_159_MONOMER. KEGG R03503.
- 7,8-dihydroneopterin <=> glycolaldehyde + 2-amino-6-(hydroxymethyl)-7,8-dihydropteridin-4-ol in the intracellular. 2-amino-4-hydroxy-6-(D-erythro-1,2,3-trihydroxypropyl)-7,8-dihydropteridine glycolaldehyde-lyase (EC 4.1.2.25), encoded by MetaCyc_GHKT_158_MONOMER. KEGG R03504.
- H(+) + pyruvate + 4-aminobenzoate <=> 4-amino-4-deoxychorismate(1-) in the intracellular. 4-amino-4-deoxychorismate pyruvate-lyase (EC 4.1.3.38), encoded by MetaCyc_GHKT_1255_MONOMER. KEGG R05553.
- chorismate(2-) + L-glutamine zwitterion <=> 4-amino-4-deoxychorismate(1-) + L-glutamate in the intracellular. chorismate:L-glutamine aminotransferase (EC 2.6.1.85), encoded by MetaCyc_GHKT_1495_MONOMER. KEGG R01716.
- Tetrahydrofolyl-[Glu](n) + ATP + L-glutamate <=> Tetrahydrofolyl-[Glu](n) + ADP + phosphate in the intracellular. Tetrahydrofolyl-[Glu](n):L-glutamate gamma-ligase (ADP-forming) (EC 6.3.2.17), encoded by Tmar_0273. KEGG R04241.
- ATP + (6S)-5,6,7,8-tetrahydrofolate + L-glutamate <=> a tetrahydrofolate-glutamate + ADP + phosphate in the intracellular. Tetrahydrofolate:L-glutamate gamma-ligase (ADP-forming) (EC 6.3.2.17), encoded by Tmar_0273. KEGG R00942.
- H2O + GTP <=> diphosphate(3-) + cyclic pyranopterin monophosphate hydrate in the intracellular. GTP 8,9-lyase (cyclic pyranopterin monophosphate-forming) (EC 4.1.99.18), encoded by Tmar_0276 or Tmar_1413. KEGG R09394.
- cyclic pyranopterin monophosphate hydrate + 2 a sulfur acceptor <=> Molybdopterin in the intracellular. R09395, encoded by Tmar_2085. KEGG R09395.
- H2O + 7,8-dihydroneopterin 3'-triphosphate(4-) <=> H(+) + diphosphate(3-) + 7,8-dihydroneopterin 3'-phosphate(2-) in the intracellular. R04638 (EC 3.6.1.-, 3.6.1.n4), no gene assigned. KEGG R04638.
- phosphate + 7,8-dihydroneopterin <=> 7,8-dihydroneopterin 3'-phosphate(2-) + H2O in the intracellular. R04621 (EC 3.6.1.-), no gene assigned. KEGG R04621.
- H(+) + H2O + 7,8-dihydroneopterin 3'-triphosphate(4-) <=> 2,5-Diamino-6-(5'-triphosphoryl-3',4'-trihydroxy-2'-oxopentyl)- amino-4-oxopyrimidine in the intracellular. 2-Amino-4-hydroxy-6-(erythro-1,2,3-trihydroxypropyl) dihydropteridine triphosphate hydrolase (EC 3.5.4.16), encoded by Tmar_1394. KEGG R04639.
- H(+) + triaminopyrimidine triphosphate <=> 2,5-Diamino-6-(5'-triphosphoryl-3',4'-trihydroxy-2'-oxopentyl)- amino-4-oxopyrimidine in the intracellular. 2,5-Diaminopyrimidine nucleoside triphosphate mutase (EC 3.5.4.16), encoded by Tmar_1394. KEGG R05048.
- H(+) + H2O + GTP <=> Formamidopyrimidine nucleoside triphosphate in the intracellular. GTP 8,9-hydrolase (EC 3.5.4.16), encoded by Tmar_1394. KEGG R00428.
- H2O + Formamidopyrimidine nucleoside triphosphate <=> 2 H(+) + formate + triaminopyrimidine triphosphate in the intracellular. formamidopyrimidine nucleoside triphosphate amidohydrolase (EC 3.5.4.16), encoded by Tmar_1394. KEGG R05046.
- 3 H(+) + 7-cyano-7-deazaguanine + 2 NADPH <=> 7-ammoniomethyl-7-deazaguanine + 2 NADP(+) in the intracellular. 7-aminomethyl-7-carbaguanine:NADP+ oxidoreductase (EC 1.7.1.13), encoded by Tmar_2124 or MetaCyc_GHKT_2168_MONOMER. KEGG R07605.
- H(+) + dihydrofolate(2-) + NADPH <=> NADP(+) + (6S)-5,6,7,8-tetrahydrofolate in the intracellular. 5,6,7,8-tetrahydrofolate:NADP+ oxidoreductase (EC 1.5.1.3), no gene assigned. KEGG R00939.

Subsystem: Folate biosynthesis